One subsystem of 892 (emmaatlls/git_repository_emma), a genome-scale metabolic model of an organism or community that the file does not name: 8 reactions and 2 genes.
The model file names no subsystems; reactions are grouped by the subsystem or pathway that their identifiers have in BiGG, VMH, KEGG or MetaCyc, so a group may be only a fragment of its pathway.

- Ethanesulfonate + Flavin mononucleotide reduced C17H21N4O9P + O2 -> Acetaldehyde + FMN C17H19N4O9P + H2O + H+ + Sulfite in the cytosol. FMN dependent monooxygenase  ethanesulfonate, encoded by OIDAAP_06053.
- 3 H2O + Hydrogen sulfide + 3 NADP+ <-> 5 H+ + 3 NADPH + Sulfite in the cytosol. Sulfite reductase  NADPH2 (EC 1.8.1.2), encoded by OIDAAP_02091.
- Butanesulfonate + Flavin mononucleotide reduced C17H21N4O9P + O2 -> Butanal + FMN C17H19N4O9P + H2O + H+ + Sulfite in the cytosol. FMN dependent monooxygenase  butanesulfonate, encoded by OIDAAP_06053.
- Flavin mononucleotide reduced C17H21N4O9P + Hexanesulfonate + O2 -> FMN C17H19N4O9P + H2O + H+ + Hexanal + Sulfite in the cytosol. FMN dependent monooxygenase  hexanesulfonate, encoded by OIDAAP_06053.
- Flavin mononucleotide reduced C17H21N4O9P + O2 + Taurine -> Aminoacetaldehyde C2H5NO + FMN C17H19N4O9P + H2O + H+ + Sulfite in the cytosol. FMN dependent monooxygenase  taurine, encoded by OIDAAP_06053.
- Flavin mononucleotide reduced C17H21N4O9P + O2 + Sulfoacetate -> FMN C17H19N4O9P + Glyoxylate + H2O + H+ + Sulfite in the cytosol. FMN dependent monooxygenase  sulfoacetate, encoded by OIDAAP_06053.
- Flavin mononucleotide reduced C17H21N4O9P + Isethionate + O2 -> FMN C17H19N4O9P + Glycolaldehyde + H2O + H+ + Sulfite in the cytosol. FMN dependent monooxygenase  isethionate, encoded by OIDAAP_06053.
- Flavin mononucleotide reduced C17H21N4O9P + Methanesulfonate + O2 -> Formaldehyde + FMN C17H19N4O9P + H2O + H+ + Sulfite in the cytosol. FmnRD dependent monooxygenase  methanesulfonate, encoded by OIDAAP_06053.

Genes: OIDAAP_06053, OIDAAP_02091

Subsystem: Phosphate and sulfur